KBase model GCF_000317975.2: Pantothenate and CoA biosynthesis
Organism: Carnobacterium maltaromaticum LMA28
11 reactions and 7 genes.
The model file names no subsystems; reactions are grouped by the subsystem or pathway that their identifiers have in BiGG, VMH, KEGG or MetaCyc, so a group may be only a fragment of its pathway.

- CoA + apo-ACP <=> Adenosine 3-5-bisphosphate + ACP in the cytosol. CoA:apo-[acyl-carrier-protein] pantetheinephosphotransferase (EC 2.7.8.-, 2.7.8.7), encoded by BN424_RS02710.
- ATP + PAN <=> ADP + H+ + 4-phosphopantothenate in the cytosol. ATP:pantothenate 4'-phosphotransferase (EC 2.7.1.33), encoded by BN424_RS13770.
- CTP + L-Cysteine + 4-phosphopantothenate => PPi + CMP + 2 H+ + (R)-4'-Phosphopantothenoyl-L-cysteine in the cytosol. (R)-4'-Phosphopantothenate:L-cysteine ligase (EC 6.3.2.5), encoded by BN424_RS06760.
- H+ + (R)-4'-Phosphopantothenoyl-L-cysteine => CO2 + Phosphopantetheine in the cytosol. N-[(R)-4'-Phosphopantothenoyl]-L-cysteine carboxy-lyase (EC 4.1.1.36), encoded by BN424_RS06760.
- ATP + Phosphopantetheine <=> PPi + Dephospho-CoA in the cytosol. ATP:pantetheine-4'-phosphate adenylyltransferase (EC 2.7.7.3), encoded by BN424_RS06435.
- ATP + Dephospho-CoA => ADP + CoA + H+ in the cytosol. ATP:dephospho-CoA 3'-phosphotransferase (EC 2.7.1.24), encoded by BN424_RS05300.
- ATP + L-Cysteine + 4-phosphopantothenate => PPi + AMP + 2 H+ + (R)-4'-Phosphopantothenoyl-L-cysteine in the cytosol. (R)-4'-Phosphopantothenate:L-cysteine ligase (EC 6.3.2.5, 6.3.2.51), encoded by BN424_RS06760.
- NADP + Pantoate <=> NADPH + H+ + 2-Dehydropantoate in the cytosol. (R)-Pantoate:NADP+ 2-oxidoreductase (EC 1.1.1.169), encoded by BN424_RS17015.
- NADPH + H+ + ALCTT <=> NADP + 2,3-Dihydroxy-isovalerate in the cytosol. 2,3-Dihydroxy-3-methylbutanoate:NADP+ oxidoreductase (isomerizing) (EC 1.1.1.86), encoded by BN424_RS17015.
- 2,3-Dihydroxy-isovalerate => H2O + 3-Methyl-2-oxobutanoate in the cytosol. 2,3-Dihydroxy-3-methylbutanoate hydro-lyase (EC 4.2.1.9), encoded by BN424_RS17030.
- H2O + 3-Methyl-2-oxobutanoate + 5-10-Methylenetetrahydrofolate => Tetrahydrofolate + 2-Dehydropantoate in the cytosol. 5,10-Methylenetetrahydrofolate:3-methyl-2-oxobutanoate hydroxymethyltransferase (EC 2.1.2.11), no gene assigned.